Thiamine metabolism in Peptoniphilus nov ERR2221395
Subsystem of AGORA2 Peptoniphilus nov ERR2221395, a genome-scale metabolic model of Peptoniphilus nov ERR2221395, version 2.01. It holds 8 reactions and 10 genes.
Reactions are grouped by the subsystem they have in other AGORA2 strains.

1. 4-amino-5-hydroxymethyl-2-methylpyrimidine synthetase
   5-amino-1-(5-phospho-D-ribosyl)imidazole + H2O → 4-Amino-5-hydroxymethyl-2-methylpyrimidine + glycolaldehyde + 0.5 O2 + phosphate  (cytoplasm)
   Genes: ERR2221395.contigs.RAST.CDS.137

2. hydroxymethylpyrimidine kinase (ATP), EC 2.7.1.49
   4-Amino-5-hydroxymethyl-2-methylpyrimidine + ATP → 4-Amino-2-methyl-5-phosphomethylpyrimidine + ADP + H+  (cytoplasm)
   Genes: ERR2221395.contigs.RAST.CDS.136

3. phosphomethylpyrimidine kinase, EC 2.7.4.7
   4-Amino-2-methyl-5-phosphomethylpyrimidine + ATP → 2-Methyl-4-amino-5-hydroxymethylpyrimidine diphosphate + ADP  (cytoplasm)
   Genes: ERR2221395.contigs.RAST.CDS.136

4. thiamine-phosphate diphosphorylase, EC 2.5.1.3
   2-Methyl-4-amino-5-hydroxymethylpyrimidine diphosphate + 4-Methyl-5-(2-phosphoethyl)-thiazole + H+ → Diphosphate + Thiamin monophosphate  (cytoplasm)
   Genes: ERR2221395.contigs.RAST.CDS.131 or ERR2221395.contigs.RAST.CDS.135

5. 4-amino-2-methyl-5-phosphomethylpyrimidine synthetase
   5-amino-1-(5-phospho-D-ribosyl)imidazole + H2O + NAD+ → 4-Amino-2-methyl-5-phosphomethylpyrimidine + 2 Formate + 3 H+ + NADH  (cytoplasm)

6. hydroxyethylthiazole kinase, EC 2.7.1.50
   4-Methyl-5-(2-hydroxyethyl)-thiazole + ATP → 4-Methyl-5-(2-phosphoethyl)-thiazole + ADP + H+  (cytoplasm)
   Genes: ERR2221395.contigs.RAST.CDS.134

7. thiazole phosphate synthesis
   ATP + L-cysteine + 1-deoxy-D-xylulose 5-phosphate + L-tyrosine → 4-Hydroxy-benzyl alcohol + 4-Methyl-5-(2-phosphoethyl)-thiazole + L-alanine + AMP + CO2 + H2O + H+ + Diphosphate  (cytoplasm)
   Genes: ERR2221395.contigs.RAST.CDS.129 and unknown gene and ERR2221395.contigs.RAST.CDS.128 and unknown gene and (ERR2221395.contigs.RAST.CDS.1298 or ERR2221395.contigs.RAST.CDS.1834) and unknown gene

8. Thiamin Pyrophosphokinase (Ec 2.7.6.2)
   ATP + Thiamin → AMP + H+ + Thiamine diphosphate  (cytoplasm)
   Genes: ERR2221395.contigs.RAST.CDS.534

Genes: ERR2221395.contigs.RAST.CDS.137, ERR2221395.contigs.RAST.CDS.134, ERR2221395.contigs.RAST.CDS.136, ERR2221395.contigs.RAST.CDS.129, ERR2221395.contigs.RAST.CDS.128, ERR2221395.contigs.RAST.CDS.1298, ERR2221395.contigs.RAST.CDS.1834, ERR2221395.contigs.RAST.CDS.534, ERR2221395.contigs.RAST.CDS.131, ERR2221395.contigs.RAST.CDS.135